# Butanoate metabolism - Marinobacter sp. LQ44
KEGG pathway mlq00650
Organism: Marinobacter sp. LQ44 (Prokaryotes > Bacteria > other Gammaproteobacteria > Marinobacter)
Derived from the reference map by orthology, which does not show that the pathway is active here.
Class: Metabolism > Carbohydrate metabolism

## GABA (gamma-Aminobutyrate) shunt (module M00027, complete in this genome)
1) L-Glutamate => 4-Aminobutanoate. L-Glutamate <=> 4-Aminobutanoate + CO2 (R00261, EC 4.1.1.15). Catalysed by glutamate decarboxylase: ASQ50_12530.
2) 4-Aminobutanoate <=> Succinate semialdehyde. 4-Aminobutanoate + 2-Oxoglutarate <=> Succinate semialdehyde + L-Glutamate (R01648, EC 2.6.1.19). Catalysed by 4-aminobutyrate aminotransferase: ASQ50_16830; 4-aminobutyrate aminotransferase / (S)-3-amino-2-methylpropionate transaminase / 5-aminovalerate transaminase: ASQ50_10795.
3) Succinate semialdehyde => Succinate. Succinate semialdehyde + NAD+ + H2O <=> Succinate + NADH + H+ (R00713, EC 1.2.1.16). Catalysed by succinate-semialdehyde dehydrogenase / glutarate-semialdehyde dehydrogenase: ASQ50_12245. Alternatively: Succinate semialdehyde + NADP+ + H2O <=> Succinate + NADPH + H+ (R00714, EC 1.2.1.16, 1.2.1.79). Catalysed by succinate-semialdehyde dehydrogenase / glutarate-semialdehyde dehydrogenase: ASQ50_12245.

## Ketone body biosynthesis, acetyl-CoA => acetoacetate/3-hydroxybutyrate/acetone (module M00088, partly present)
1) Acetyl-CoA <=> Acetoacetyl-CoA. 2 Acetyl-CoA <=> CoA + Acetoacetyl-CoA (R00238, EC 2.3.1.9). Catalysed by acetyl-CoA C-acetyltransferase: ASQ50_03700, ASQ50_04770, ASQ50_07225, ASQ50_17530, ASQ50_18120.
2) Acetoacetyl-CoA + Acetyl-CoA => (S)-3-Hydroxy-3-methylglutaryl-CoA. Reaction R01978. No gene is listed for this step.
3) (S)-3-Hydroxy-3-methylglutaryl-CoA => Acetoacetate + Acetyl-CoA. (S)-3-Hydroxy-3-methylglutaryl-CoA <=> Acetyl-CoA + Acetoacetate (R01360, EC 4.1.3.4). Catalysed by hydroxymethylglutaryl-CoA lyase: ASQ50_17495.
4) Acetoacetate <=> (R)-3-Hydroxybutanoate. (R)-3-Hydroxybutanoate + NAD+ <=> Acetoacetate + NADH + H+ (R01361, EC 1.1.1.30). Catalysed by 3-hydroxybutyrate dehydrogenase: ASQ50_10365.
5) From the product of step 3: Acetoacetate => Acetone. Reaction R01366. No gene is listed for this step.

## Further reactions
  Acetoacetate => Acetoacetyl-CoA. ATP + Acetoacetate + CoA <=> AMP + Diphosphate + Acetoacetyl-CoA (R01357, EC 6.2.1.16). Catalysed by acetoacetyl-CoA synthetase: ASQ50_10360.
  Propan-2-ol <=> Acetone. Propan-2-ol + NAD+ <=> Acetone + NADH + H+ (R10703, EC 1.1.1.-). Catalysed by alcohol dehydrogenase: ASQ50_20210.
  Succinate <=> Fumarate. Quinone + Succinate <=> Hydroquinone + Fumarate (R02164, EC 1.3.5.1). Catalysed by succinate dehydrogenase flavoprotein subunit: sdhA (ASQ50_02245); succinate dehydrogenase iron-sulfur subunit: sdhB (ASQ50_02240); succinate dehydrogenase cytochrome b subunit: ASQ50_02255; succinate dehydrogenase membrane anchor subunit: ASQ50_02250.
  (R)-Malate <=> Pyruvate. (R)-Malate + NAD+ <=> Pyruvate + CO2 + NADH + H+ (R00215, EC 1.1.1.83). Catalysed by tartrate dehydrogenase/decarboxylase / D-malate dehydrogenase: ASQ50_16835.
  Pyruvate => (S)-2-Acetolactate. (S)-2-Acetolactate + CO2 <=> 2 Pyruvate (R00226, EC 2.2.1.6). Catalysed by acetolactate synthase I/II/III large subunit: ASQ50_07835, ASQ50_15445, ASQ50_16330, ASQ50_17575; acetolactate synthase I/III small subunit: ilvH (ASQ50_15450); acetolactate synthase II small subunit: ASQ50_17570.
  Butanal => Butanoyl-CoA. Butanal + CoA + NAD+ <=> Butanoyl-CoA + NADH + H+ (R01172, EC 1.2.1.10). Catalysed by acetaldehyde dehydrogenase: ASQ50_09210.
  Crotonoyl-CoA <=> (S)-3-Hydroxybutanoyl-CoA. (S)-3-Hydroxybutanoyl-CoA <=> Crotonoyl-CoA + H2O (R03026, EC 4.2.1.17). Catalysed by 3-hydroxyacyl-CoA dehydrogenase / enoyl-CoA hydratase / 3-hydroxybutyryl-CoA epimerase: ASQ50_03705; 3-hydroxyacyl-CoA dehydrogenase / enoyl-CoA hydratase / 3-hydroxybutyryl-CoA epimerase / enoyl-CoA isomerase: fadB (ASQ50_02280).
  (S)-3-Hydroxybutanoyl-CoA <=> Acetoacetyl-CoA. (S)-3-Hydroxybutanoyl-CoA + NAD+ <=> Acetoacetyl-CoA + NADH + H+ (R01975, EC 1.1.1.35). Catalysed by 3-hydroxyacyl-CoA dehydrogenase / enoyl-CoA hydratase / 3-hydroxybutyryl-CoA epimerase: ASQ50_03705; 3-hydroxyacyl-CoA dehydrogenase / enoyl-CoA hydratase / 3-hydroxybutyryl-CoA epimerase / enoyl-CoA isomerase: fadB; 3-hydroxyacyl-CoA dehydrogenase: ASQ50_08500.
  (S)-3-Hydroxybutanoyl-CoA <=> (R)-3-Hydroxybutanoyl-CoA (R03276, EC 5.1.2.3). Catalysed by 3-hydroxyacyl-CoA dehydrogenase / enoyl-CoA hydratase / 3-hydroxybutyryl-CoA epimerase: ASQ50_03705; 3-hydroxyacyl-CoA dehydrogenase / enoyl-CoA hydratase / 3-hydroxybutyryl-CoA epimerase / enoyl-CoA isomerase: fadB.
  (R)-3-Hydroxybutanoyl-CoA <=> Poly-beta-hydroxybutyrate. n (R)-3-Hydroxybutanoyl-CoA <=> Poly-beta-hydroxybutyrate + n CoA (R04254, EC 2.3.1.304). Catalysed by poly[(R)-3-hydroxyalkanoate] polymerase subunit PhaC: ASQ50_11480.
  Glutaconyl-1-CoA => Crotonoyl-CoA. Glutaconyl-1-CoA <=> Crotonoyl-CoA + CO2 (R03028, EC 1.3.8.6, 7.2.4.5). Catalysed by carboxybiotin decarboxylase: ASQ50_03205.

## Modules complete in this genome
  GABA (gamma-Aminobutyrate) shunt (M00027)
